BL7 (wtscott31/megasphaera-mjr8396c-gem), a genome-scale metabolic model of an organism or community that the file does not name: subsystems with one or two reactions (part 1 of 3)

1. diphosphate phosphohydrolase, EC 3.6.1.1
   H2O + PPi → 2 Phosphate + H+  (cytosol)
   Genes: APHX01000055_1_13
2. Triphosphate phosphohydrolase, EC 3.6.1.1
   H2O + Triphosphate → PPi + Phosphate + H+  (cytosol)
   Genes: APHX01000055_1_13
Subsystem: PPI-HYD

1. diphosphate phosphohydrolase, EC 3.6.1.1
   H2O + PPi → 2 Phosphate + H+  (cytosol)
   Genes: APHX01000055_1_13
2. Triphosphate phosphohydrolase, EC 3.6.1.1
   H2O + Triphosphate → PPi + Phosphate + H+  (cytosol)
   Genes: APHX01000055_1_13
Subsystem: (aminomethyl)phosphonate degradation

1. diphosphate phosphohydrolase, EC 3.6.1.1
   H2O + PPi → 2 Phosphate + H+  (cytosol)
   Genes: APHX01000055_1_13
2. Triphosphate phosphohydrolase, EC 3.6.1.1
   H2O + Triphosphate → PPi + Phosphate + H+  (cytosol)
   Genes: APHX01000055_1_13
Subsystem: glyphosate degradation III

1. glyoxylate carboxy-lyase (dimerizing; tartronate-semialdehyde-forming), EC 4.1.1.47
   H+ + 2 Glyoxalate → CO2 + Tartronate semialdehyde  (cytosol)
   Genes: APHX01000001_1_18 or APHX01000016_1_4 or APHX01000023_1_53
Subsystem: glycolate and glyoxylate degradation I

1. pyruvate:thiamin diphosphate acetaldehydetransferase (decarboxylating), EC 2.2.1.6
   H+ + Pyruvate + TPP → CO2 + 2-Hydroxyethyl-ThPP  (cytosol)
   Genes: APHX01000001_1_18 or APHX01000016_1_4 or APHX01000023_1_53
2. Glycerol:NAD+ oxidoreductase, EC 1.1.1.21
   NAD + Glycerol ⇌ H+ + NADH + D-Glyceraldehyde  (cytosol)
   Genes: APHX01000015_1_26 or APHX01000057_1_6
Subsystem: pyruvate fermentation to ethanol II

1. pyruvate:thiamin diphosphate acetaldehydetransferase (decarboxylating), EC 2.2.1.6
   H+ + Pyruvate + TPP → CO2 + 2-Hydroxyethyl-ThPP  (cytosol)
   Genes: APHX01000001_1_18 or APHX01000016_1_4 or APHX01000023_1_53
Subsystem: long chain fatty acid ester synthesis (engineered)

1. pyruvate:thiamin diphosphate acetaldehydetransferase (decarboxylating), EC 2.2.1.6
   H+ + Pyruvate + TPP → CO2 + 2-Hydroxyethyl-ThPP  (cytosol)
   Genes: APHX01000001_1_18 or APHX01000016_1_4 or APHX01000023_1_53
Subsystem: pyruvate fermentation to acetoin III

1. porphobilinogen:(4-[2-carboxyethyl]-3-[carboxymethyl]pyrrol-2-yl)methyltransferase (hydrolysing), EC 2.5.1.61
   H2O + 4 Porphobilinogen → 4 NH3 + Hydroxymethylbilane  (cytosol)
   Genes: APHX01000021_1_12
Subsystem: dipyrromethane cofactor biosynthesis

1. ATP phosphohydrolase (protein-secreting), EC 7.1.2.2
   H2O + ATP → Phosphate + H+ + ADP  (cytosol)
   Genes: APHX01000006_1_3 or APHX01000023_1_19 or APHX01000031_1_9 or APHX01000032_1_53 or APHX01000066_1_8
2. Na+ F1FO ATP synthase, EC 7.2.2.1
   Phosphate [cytosol] + H+ [cytosol] + ADP [cytosol] + 4 Na+ [extracellular space] → H2O [cytosol] + ATP [cytosol] + 4 Na+ [cytosol]
   Genes: APHX01000006_1_3 and APHX01000055_1_20
Subsystem: NA-F0F1ATPSYN

1. ATP phosphohydrolase (protein-secreting), EC 7.1.2.2
   H2O + ATP → Phosphate + H+ + ADP  (cytosol)
   Genes: APHX01000006_1_3 or APHX01000023_1_19 or APHX01000031_1_9 or APHX01000032_1_53 or APHX01000066_1_8
2. phosphate-transporting ATPase, EC 7.3.2.1
   H2O [cytosol] + ATP [cytosol] + Phosphate [extracellular space] → 2 Phosphate [cytosol] + H+ [cytosol] + ADP [cytosol]
   Genes: APHX01000032_1_53
Subsystem: PI-ABC-TRANS

1. ATP phosphohydrolase (protein-secreting), EC 7.1.2.2
   H2O + ATP → Phosphate + H+ + ADP  (cytosol)
   Genes: APHX01000006_1_3 or APHX01000023_1_19 or APHX01000031_1_9 or APHX01000032_1_53 or APHX01000066_1_8
2. arsenite efflux via ATP hydrolysis (periplasm), EC 7.3.2.7
   H2O [cytosol] + ATP [cytosol] + Arsenite [cytosol] → Phosphate [cytosol] + H+ [cytosol] + ADP [cytosol] + Arsenite [extracellular space]
   Genes: APHX01000031_1_9
Subsystem: arsenate detoxification III (mycothiol)

1. ATP phosphohydrolase (protein-secreting), EC 7.1.2.2
   H2O + ATP → Phosphate + H+ + ADP  (cytosol)
   Genes: APHX01000006_1_3 or APHX01000023_1_19 or APHX01000031_1_9 or APHX01000032_1_53 or APHX01000066_1_8
2. arsenite efflux via ATP hydrolysis (periplasm), EC 7.3.2.7
   H2O [cytosol] + ATP [cytosol] + Arsenite [cytosol] → Phosphate [cytosol] + H+ [cytosol] + ADP [cytosol] + Arsenite [extracellular space]
   Genes: APHX01000031_1_9
Subsystem: arsenate detoxification II

1. ATP phosphohydrolase (protein-secreting), EC 7.1.2.2
   H2O + ATP → Phosphate + H+ + ADP  (cytosol)
   Genes: APHX01000006_1_3 or APHX01000023_1_19 or APHX01000031_1_9 or APHX01000032_1_53 or APHX01000066_1_8
Subsystem: molybdenum cofactor biosynthesis

1. ATP phosphohydrolase (protein-secreting), EC 7.1.2.2
   H2O + ATP → Phosphate + H+ + ADP  (cytosol)
   Genes: APHX01000006_1_3 or APHX01000023_1_19 or APHX01000031_1_9 or APHX01000032_1_53 or APHX01000066_1_8
2. arsenite efflux via ATP hydrolysis (periplasm), EC 7.3.2.7
   H2O [cytosol] + ATP [cytosol] + Arsenite [cytosol] → Phosphate [cytosol] + H+ [cytosol] + ADP [cytosol] + Arsenite [extracellular space]
   Genes: APHX01000031_1_9
Subsystem: roxarsone degradation I

1. ATP phosphohydrolase (protein-secreting), EC 7.1.2.2
   H2O + ATP → Phosphate + H+ + ADP  (cytosol)
   Genes: APHX01000006_1_3 or APHX01000023_1_19 or APHX01000031_1_9 or APHX01000032_1_53 or APHX01000066_1_8
Subsystem: PWY-8421

1. ATP phosphohydrolase (protein-secreting), EC 7.1.2.2
   H2O + ATP → Phosphate + H+ + ADP  (cytosol)
   Genes: APHX01000006_1_3 or APHX01000023_1_19 or APHX01000031_1_9 or APHX01000032_1_53 or APHX01000066_1_8
Subsystem: PWY-8422

1. ATP phosphohydrolase (protein-secreting), EC 7.1.2.2
   H2O + ATP → Phosphate + H+ + ADP  (cytosol)
   Genes: APHX01000006_1_3 or APHX01000023_1_19 or APHX01000031_1_9 or APHX01000032_1_53 or APHX01000066_1_8
Subsystem: PWY-8423

1. ATP phosphohydrolase (protein-secreting), EC 7.1.2.2
   H2O + ATP → Phosphate + H+ + ADP  (cytosol)
   Genes: APHX01000006_1_3 or APHX01000023_1_19 or APHX01000031_1_9 or APHX01000032_1_53 or APHX01000066_1_8
Subsystem: PWY2B4Q-9

1. L-Glutamate:NADP+ oxidoreductase (transaminating), EC 1.4.1.13
   H+ + NADPH + 2-Oxoglutarate + L-Glutamine → NADP + 2 L-Glutamate  (cytosol)
   Genes: APHX01000004_1_20 and APHX01000017_1_35
2. L-Glutamate:NADP+ oxidoreductase (deaminating), EC 1.4.1.3, 1.4.1.4
   H2O + NADP + L-Glutamate ⇌ H+ + NH3 + NADPH + 2-Oxoglutarate  (cytosol)
   Genes: (APHX01000004_1_20 and APHX01000017_1_35) or APHX01000007_1_6 or APHX01000018_1_57
Subsystem: L-glutamine degradation II

1. polyphosphate kinase, EC 2.7.4.1
   PPi + ATP ⇌ ADP + Triphosphate  (cytosol)
   Genes: APHX01000060_1_16
2. polyphosphate kinase, EC 2.7.4.1
   Phosphate + ATP → PPi + ADP  (cytosol)
   Genes: APHX01000060_1_16
Subsystem: polyphosphate metabolism

1. Carbon-dioxide:ammonia ligase (ADP-forming,carbamate-phosphorylating), EC 6.3.4.16
   H2O + CO2 + NH3 + 2 ATP → Phosphate + 3 H+ + 2 ADP + Carbamoylphosphate  (cytosol)
   Genes: APHX01000025_1_12
2. ATP:carbamate phosphotransferase, EC 2.7.2.2
   ATP + Carbamate ⇌ ADP + Carbamoylphosphate  (cytosol)
   Genes: APHX01000036_1_4
Subsystem: guadinomine B biosynthesis

1. ATP:riboflavin 5'-phosphotransferase, EC 2.7.1.26
   Riboflavin + ATP → H+ + ADP + FMN  (cytosol)
2. ATP:FMN adenylyltransferase, EC 2.7.7.2
   ATP + FMN ⇌ PPi + FAD  (cytosol)
Subsystem: flavin biosynthesis IV (mammalian)

1. ATP:L-methionine S-adenosyltransferase, EC 2.5.1.6
   H2O + ATP + L-Methionine → PPi + Phosphate + H+ + S-Adenosyl-L-methionine  (cytosol)
   Genes: APHX01000040_1_19
2. ATP:L-selenomethione S-adenosyltransferase, EC 2.5.1.6
   H2O + ATP + Selenomethionine → PPi + Phosphate + H+ + Se-Adenosylselenomethionine  (cytosol)
   Genes: APHX01000040_1_19
Subsystem: S-adenosyl-L-methionine biosynthesis

1. S-adenosyl-L-methionine carboxy-lyase [(5-deoxy-5-adenosyl)(3-aminopropyl)methylsulfonium-forming], EC 4.1.1.50
   H+ + S-Adenosyl-L-methionine → CO2 + S-Adenosylmethioninamine  (cytosol)
   Genes: APHX01000086_1_11
2. S-adenosylmethioninamine:spermidine 3-aminopropyltransferase, EC 2.5.1.16
   S-Adenosylmethioninamine + Spermidine ⇌ H+ + 5-Methylthioadenosine + Spermine  (cytosol)
Subsystem: spermine biosynthesis

1. S-adenosyl-L-methionine carboxy-lyase [(5-deoxy-5-adenosyl)(3-aminopropyl)methylsulfonium-forming], EC 4.1.1.50
   H+ + S-Adenosyl-L-methionine → CO2 + S-Adenosylmethioninamine  (cytosol)
   Genes: APHX01000086_1_11
2. L-arginine carboxy-lyase (agmatine-forming), EC 4.1.1.19
   H+ + L-Arginine → CO2 + Agmatine  (cytosol)
   Genes: APHX01000005_1_6 or APHX01000076_1_4
Subsystem: spermidine biosynthesis III

1. Pyruvaldehyde:NAD+ oxidoreductase, EC 1.2.1.22
   H2O + NAD + 2-Oxopropanal → 2 H+ + Pyruvate + NADH  (cytosol)
   Genes: APHX01000023_1_130 or APHX01000023_1_75
Subsystem: methylglyoxal degradation VII

1. Pyruvaldehyde:NAD+ oxidoreductase, EC 1.2.1.22
   H2O + NAD + 2-Oxopropanal → 2 H+ + Pyruvate + NADH  (cytosol)
   Genes: APHX01000023_1_130 or APHX01000023_1_75
2. (S)-lactaldehyde:NAD+ oxidoreductase, EC 1.2.1.21
   H2O + NAD + L-Lactaldehyde → 2 H+ + L-Lactate + NADH  (cytosol)
   Genes: APHX01000023_1_130 or APHX01000023_1_75
Subsystem: L-rhamnose degradation II

1. Pyruvaldehyde:NAD+ oxidoreductase, EC 1.2.1.22
   H2O + NAD + 2-Oxopropanal → 2 H+ + Pyruvate + NADH  (cytosol)
   Genes: APHX01000023_1_130 or APHX01000023_1_75
2. (S)-lactaldehyde:NAD+ oxidoreductase, EC 1.2.1.21
   H2O + NAD + L-Lactaldehyde → 2 H+ + L-Lactate + NADH  (cytosol)
   Genes: APHX01000023_1_130 or APHX01000023_1_75
Subsystem: L-lactaldehyde degradation (aerobic)

1. (S)-malate:NAD+ oxidoreductase (decarboxylating), EC 1.1.1.38
   NAD + L-Malate → CO2 + Pyruvate + NADH  (cytosol)
   Genes: APHX01000023_1_131
2. oxaloacetate carboxy-lyase (pyruvate-forming), EC 1.1.1.40
   H+ + Oxaloacetate → CO2 + Pyruvate  (cytosol)
   Genes: APHX01000023_1_131 or APHX01000032_1_10 or APHX01000042_1_20 or APHX01000048_1_1
Subsystem: L-malate degradation II

1. acetyl-CoA:phosphate acetyltransferase, EC 2.3.1.8
   Phosphate + Acetyl-CoA ⇌ CoA + Acetylphosphate  (cytosol)
   Genes: APHX01000049_1_1 or APHX01000077_1_4 or APHX01000122_1_2
Subsystem: sulfoacetaldehyde degradation I

1. acetyl-CoA:phosphate acetyltransferase, EC 2.3.1.8
   Phosphate + Acetyl-CoA ⇌ CoA + Acetylphosphate  (cytosol)
   Genes: APHX01000049_1_1 or APHX01000077_1_4 or APHX01000122_1_2
Subsystem: sulfolactate degradation II

1. L-Glutamate:NAD+ oxidoreductase (deaminating), EC 1.4.1.2
   H2O + L-Glutamate + NAD ⇌ H+ + NH3 + 2-Oxoglutarate + NADH  (cytosol)
   Genes: APHX01000007_1_6 or APHX01000018_1_57
2. L-Alanine:2-oxoglutarate aminotransferase, EC 2.6.1.2
   2-Oxoglutarate + L-Alanine ⇌ Pyruvate + L-Glutamate  (cytosol)
Subsystem: L-alanine degradation II (to D-lactate)

1. L-Glutamate:NAD+ oxidoreductase (deaminating), EC 1.4.1.2
   H2O + L-Glutamate + NAD ⇌ H+ + NH3 + 2-Oxoglutarate + NADH  (cytosol)
   Genes: APHX01000007_1_6 or APHX01000018_1_57
Subsystem: L-glutamate degradation I

1. L-Glutamate:NAD+ oxidoreductase (deaminating), EC 1.4.1.2
   H2O + L-Glutamate + NAD ⇌ H+ + NH3 + 2-Oxoglutarate + NADH  (cytosol)
   Genes: APHX01000007_1_6 or APHX01000018_1_57
2. L-Glutamate:NADP+ oxidoreductase (deaminating), EC 1.4.1.3, 1.4.1.4
   H2O + NADP + L-Glutamate ⇌ H+ + NH3 + NADPH + 2-Oxoglutarate  (cytosol)
   Genes: (APHX01000004_1_20 and APHX01000017_1_35) or APHX01000007_1_6 or APHX01000018_1_57
Subsystem: L-glutamate biosynthesis II

1. L-Glutamate:NAD+ oxidoreductase (deaminating), EC 1.4.1.2
   H2O + L-Glutamate + NAD ⇌ H+ + NH3 + 2-Oxoglutarate + NADH  (cytosol)
   Genes: APHX01000007_1_6 or APHX01000018_1_57
2. L-Glutamate:NADP+ oxidoreductase (deaminating), EC 1.4.1.3, 1.4.1.4
   H2O + NADP + L-Glutamate ⇌ H+ + NH3 + NADPH + 2-Oxoglutarate  (cytosol)
   Genes: (APHX01000004_1_20 and APHX01000017_1_35) or APHX01000007_1_6 or APHX01000018_1_57
Subsystem: L-glutamate degradation X

1. L-Glutamate:NAD+ oxidoreductase (deaminating), EC 1.4.1.2
   H2O + L-Glutamate + NAD ⇌ H+ + NH3 + 2-Oxoglutarate + NADH  (cytosol)
   Genes: APHX01000007_1_6 or APHX01000018_1_57
Subsystem: ethene biosynthesis IV (engineered)

1. L-Glutamate:NADP+ oxidoreductase (deaminating), EC 1.4.1.3, 1.4.1.4
   H2O + NADP + L-Glutamate ⇌ H+ + NH3 + NADPH + 2-Oxoglutarate  (cytosol)
   Genes: (APHX01000004_1_20 and APHX01000017_1_35) or APHX01000007_1_6 or APHX01000018_1_57
Subsystem: L-glutamate biosynthesis III

1. L-Glutamate:NADP+ oxidoreductase (deaminating), EC 1.4.1.3, 1.4.1.4
   H2O + NADP + L-Glutamate ⇌ H+ + NH3 + NADPH + 2-Oxoglutarate  (cytosol)
   Genes: (APHX01000004_1_20 and APHX01000017_1_35) or APHX01000007_1_6 or APHX01000018_1_57
2. L-Glutamate:ferredoxin oxidoreductase (transaminating), EC 1.4.7.1
   2 H+ + 2-Oxoglutarate + L-Glutamine + 2 Reducedferredoxin → 2 L-Glutamate + 2 Oxidizedferredoxin  (cytosol)
   Genes: APHX01000017_1_35
Subsystem: ammonia assimilation cycle II

1. L-Alanine:2-oxoglutarate aminotransferase, EC 2.6.1.2
   2-Oxoglutarate + L-Alanine ⇌ Pyruvate + L-Glutamate  (cytosol)
Subsystem: L-alanine biosynthesis II

1. L-Alanine:2-oxoglutarate aminotransferase, EC 2.6.1.2
   2-Oxoglutarate + L-Alanine ⇌ Pyruvate + L-Glutamate  (cytosol)
2. pyruvate ferredoxin oxidoreductase, EC 1.2.7.1
   H+ + CO2 + Acetyl-CoA + 2 Reducedferredoxin ⇌ Pyruvate + CoA + 2 Oxidizedferredoxin  (cytosol)
   Genes: APHX01000022_1_8 or APHX01000047_1_5
Subsystem: PWY-8189

1. 2,5-dioxopentanoate:NADP+ 5-oxidoreductase, EC 1.2.1.3
   H2O + NADP + 2,5-Dioxopentanoate ⇌ 2 H+ + NADPH + 2-Oxoglutarate  (cytosol)
   Genes: APHX01000023_1_130 or APHX01000023_1_75
2. trans-4-Hydroxy-L-proline 2-epimerase, EC 5.1.1.8
   trans-4-Hydroxy-L-proline ⇌ cis-4-Hydroxy-D-proline  (cytosol)
   Genes: APHX01000035_1_13
Subsystem: trans-4-hydroxy-L-proline degradation II

1. 2,5-dioxopentanoate:NADP+ 5-oxidoreductase, EC 1.2.1.3
   H2O + NADP + 2,5-Dioxopentanoate ⇌ 2 H+ + NADPH + 2-Oxoglutarate  (cytosol)
   Genes: APHX01000023_1_130 or APHX01000023_1_75
2. L-Arabinonate hydro-lyase, EC 4.2.1.25
   L-Arabinonate → H2O + 2-Dehydro-3-deoxy-L-pentonate  (cytosol)
   Genes: APHX01000001_1_16
Subsystem: L-arabinose degradation III

1. 5-Dehydro-4-deoxy-D-glucarate hydro-lyase (decarboxylating), EC 4.2.1.41
   H+ + 5-Dehydro-4-deoxy-D-glucarate → H2O + CO2 + 2,5-Dioxopentanoate  (cytosol)
2. 2,5-dioxopentanoate:NADP+ 5-oxidoreductase, EC 1.2.1.3
   H2O + NADP + 2,5-Dioxopentanoate ⇌ 2 H+ + NADPH + 2-Oxoglutarate  (cytosol)
   Genes: APHX01000023_1_130 or APHX01000023_1_75
Subsystem: D-galacturonate degradation II

1. 5-Dehydro-4-deoxy-D-glucarate hydro-lyase (decarboxylating), EC 4.2.1.41
   H+ + 5-Dehydro-4-deoxy-D-glucarate → H2O + CO2 + 2,5-Dioxopentanoate  (cytosol)
2. 2,5-dioxopentanoate:NADP+ 5-oxidoreductase, EC 1.2.1.3
   H2O + NADP + 2,5-Dioxopentanoate ⇌ 2 H+ + NADPH + 2-Oxoglutarate  (cytosol)
   Genes: APHX01000023_1_130 or APHX01000023_1_75
Subsystem: D-glucarate degradation II

1. 5-Dehydro-4-deoxy-D-glucarate hydro-lyase (decarboxylating), EC 4.2.1.41
   H+ + 5-Dehydro-4-deoxy-D-glucarate → H2O + CO2 + 2,5-Dioxopentanoate  (cytosol)
2. 2,5-dioxopentanoate:NADP+ 5-oxidoreductase, EC 1.2.1.3
   H2O + NADP + 2,5-Dioxopentanoate ⇌ 2 H+ + NADPH + 2-Oxoglutarate  (cytosol)
   Genes: APHX01000023_1_130 or APHX01000023_1_75
Subsystem: D-glucuronate degradation II

1. 2,5-dioxopentanoate:NADP+ 5-oxidoreductase, EC 1.2.1.3
   H2O + NADP + 2,5-Dioxopentanoate ⇌ 2 H+ + NADPH + 2-Oxoglutarate  (cytosol)
   Genes: APHX01000023_1_130 or APHX01000023_1_75
Subsystem: L-lyxonate degradation

1. 2,5-dioxopentanoate:NADP+ 5-oxidoreductase, EC 1.2.1.3
   H2O + NADP + 2,5-Dioxopentanoate ⇌ 2 H+ + NADPH + 2-Oxoglutarate  (cytosol)
   Genes: APHX01000023_1_130 or APHX01000023_1_75
2. D-Xylonate hydro-lyase, EC 4.2.1.82
   D-Xylonate → H2O + 2-Dehydro-3-deoxy-D-xylonate  (cytosol)
   Genes: APHX01000001_1_16
Subsystem: D-xylose degradation V

1. oxalate:oxygen oxidoreductase, EC 1.2.3.4
   2 H+ + O2 + Oxalate → 2 CO2 + H2O2  (cytosol)
   Genes: APHX01000055_1_20 or APHX01000071_1_27
Subsystem: oxalate degradation IV

1. UDP-glucose:NAD+ 6-oxidoreductase, EC 1.1.1.22
   H2O + 2 NAD + UDP-glucose ⇌ 3 H+ + 2 NADH + UDPglucuronate  (cytosol)
   Genes: APHX01000045_1_9 or APHX01000085_1_2
Subsystem: UDP-alpha-D-glucuronate biosynthesis (from UDP-glucose)

1. UDP-glucose:NAD+ 6-oxidoreductase, EC 1.1.1.22
   H2O + 2 NAD + UDP-glucose ⇌ 3 H+ + 2 NADH + UDPglucuronate  (cytosol)
   Genes: APHX01000045_1_9 or APHX01000085_1_2
2. UDP-N-acetyl-D-glucosamine 4-epimerase, EC 5.1.3.2
   UDP-N-acetylglucosamine ⇌ UDP-N-acetyl-D-galactosamine  (cytosol)
   Genes: APHX01000009_1_22 or APHX01000088_1_21
Subsystem: teichuronic acid biosynthesis (B. subtilis 168)

1. UTP:alpha-D-glucose-1-phosphate uridylyltransferase, EC 2.7.7.64, 2.7.7.9
   UTP + Glucose-1-phosphate ⇌ PPi + UDP-glucose  (cytosol)
   Genes: APHX01000020_1_4 or APHX01000050_1_28 or APHX01000056_1_22
2. UTP:beta-L-arabinose-1-phosphate uridylyltransferase, EC 2.7.7.64, 2.7.7.9
   UTP + beta-L-Arabinose 1-phosphate ⇌ PPi + UDP-L-arabinose  (cytosol)
   Genes: APHX01000020_1_4 or APHX01000050_1_28 or APHX01000056_1_22
Subsystem: type I lipoteichoic acid biosynthesis (S. aureus)

1. ATP:acetate phosphotransferase, EC 2.7.2.1
   ATP + Acetate ⇌ ADP + Acetylphosphate  (cytosol)
   Genes: APHX01000047_1_9
2. ATP:propanoate phosphotransferase, EC 2.7.2.15, 2.7.2.1
   ATP + Propionate ⇌ ADP + Propionyl phosphate  (cytosol)
   Genes: APHX01000047_1_9
Subsystem: glycine degradation (Stickland reaction)

1. L-Alanine:glyoxylate aminotransferase, EC 2.6.1.44
   Glyoxalate + L-Alanine → Pyruvate + Glycine  (cytosol)
   Genes: APHX01000042_1_31 or APHX01000052_1_11 or APHX01000056_1_6 or APHX01000084_1_1 or APHX01000103_1_11 or APHX01000103_1_12
Subsystem: glycine biosynthesis III

1. UDP-N-acetyl-D-glucosamine 2-epimerase, EC 5.1.3.14
   H2O + UDP-N-acetylglucosamine → UDP + N-Acetyl-D-mannosamine  (cytosol)
   Genes: APHX01000006_1_10
Subsystem: CMP-N-acetylneuraminate biosynthesis II (bacteria)

1. UDP-N-acetyl-D-glucosamine 4-epimerase, EC 5.1.3.2
   UDP-N-acetylglucosamine ⇌ UDP-N-acetyl-D-galactosamine  (cytosol)
   Genes: APHX01000009_1_22 or APHX01000088_1_21
Subsystem: UDP-N-acetyl-D-galactosamine biosynthesis I

1. GTP 7,8-8,9-dihydrolase (diphosphate-forming), EC 3.5.4.25
   3 H2O + GTP → PPi + 3 H+ + Formate + 2,5-Diamino-6-(5'-phosphoribosylamino)-4-pyrimidineone  (cytosol)
   Genes: APHX01000065_1_14
Subsystem: 6-hydroxymethyl-dihydropterin diphosphate biosynthesis III (Chlamydia)

1. L-lysine carboxy-lyase (cadaverine-forming), EC 4.1.1.18
   H+ + L-Lysine → CO2 + Cadaverine  (cytosol)
   Genes: APHX01000076_1_4
Subsystem: desferrioxamine E biosynthesis

1. L-lysine carboxy-lyase (cadaverine-forming), EC 4.1.1.18
   H+ + L-Lysine → CO2 + Cadaverine  (cytosol)
   Genes: APHX01000076_1_4
Subsystem: desferrioxamine B biosynthesis

1. L-lysine carboxy-lyase (cadaverine-forming), EC 4.1.1.18
   H+ + L-Lysine → CO2 + Cadaverine  (cytosol)
   Genes: APHX01000076_1_4
Subsystem: bisucaberin biosynthesis

1. L-lysine carboxy-lyase (cadaverine-forming), EC 4.1.1.18
   H+ + L-Lysine → CO2 + Cadaverine  (cytosol)
   Genes: APHX01000076_1_4
Subsystem: PWY0-1601

1. ATP:L-aspartate 4-phosphotransferase, EC 2.7.2.4
   ATP + L-Aspartate ⇌ ADP + 4-Phospho-L-aspartate  (cytosol)
   Genes: APHX01000008_1_30
2. L-Aspartate-4-semialdehyde:NADP+ oxidoreductase (phosphorylating), EC 1.2.1.11
   Phosphate + NADP + L-Aspartate4-semialdehyde ⇌ H+ + NADPH + 4-Phospho-L-aspartate  (cytosol)
   Genes: APHX01000022_1_37
Subsystem: spermidine biosynthesis II

1. ATP:L-aspartate 4-phosphotransferase, EC 2.7.2.4
   ATP + L-Aspartate ⇌ ADP + 4-Phospho-L-aspartate  (cytosol)
   Genes: APHX01000008_1_30
2. L-Aspartate-4-semialdehyde:NADP+ oxidoreductase (phosphorylating), EC 1.2.1.11
   Phosphate + NADP + L-Aspartate4-semialdehyde ⇌ H+ + NADPH + 4-Phospho-L-aspartate  (cytosol)
   Genes: APHX01000022_1_37
Subsystem: PWY-6559-2

1. ATP:L-aspartate 4-phosphotransferase, EC 2.7.2.4
   ATP + L-Aspartate ⇌ ADP + 4-Phospho-L-aspartate  (cytosol)
   Genes: APHX01000008_1_30
2. L-Aspartate-4-semialdehyde:NADP+ oxidoreductase (phosphorylating), EC 1.2.1.11
   Phosphate + NADP + L-Aspartate4-semialdehyde ⇌ H+ + NADPH + 4-Phospho-L-aspartate  (cytosol)
   Genes: APHX01000022_1_37
Subsystem: grixazone biosynthesis

1. ATP:L-aspartate 4-phosphotransferase, EC 2.7.2.4
   ATP + L-Aspartate ⇌ ADP + 4-Phospho-L-aspartate  (cytosol)
   Genes: APHX01000008_1_30
2. L-Aspartate-4-semialdehyde:NADP+ oxidoreductase (phosphorylating), EC 1.2.1.11
   Phosphate + NADP + L-Aspartate4-semialdehyde ⇌ H+ + NADPH + 4-Phospho-L-aspartate  (cytosol)
   Genes: APHX01000022_1_37
Subsystem: L-methionine biosynthesis IV

1. ATP:L-aspartate 4-phosphotransferase, EC 2.7.2.4
   ATP + L-Aspartate ⇌ ADP + 4-Phospho-L-aspartate  (cytosol)
   Genes: APHX01000008_1_30
2. L-Aspartate-4-semialdehyde:NADP+ oxidoreductase (phosphorylating), EC 1.2.1.11
   Phosphate + NADP + L-Aspartate4-semialdehyde ⇌ H+ + NADPH + 4-Phospho-L-aspartate  (cytosol)
   Genes: APHX01000022_1_37
Subsystem: cremeomycin biosynthesis

1. L-Asparagine amidohydrolase, EC 3.5.1.38, 3.5.1.1
   H2O + L-Asparagine → NH3 + L-Aspartate  (cytosol)
   Genes: APHX01000050_1_23
Subsystem: PWY-8402

1. L-Aspartate ammonia-lyase, EC 4.3.1.1
   L-Aspartate → NH3 + Fumarate  (cytosol)
   Genes: APHX01000005_1_27 or APHX01000050_1_23 or APHX01000051_1_9 or APHX01000053_1_11
Subsystem: L-aspartate degradation II (aerobic)

1. L-Aspartate ammonia-lyase, EC 4.3.1.1
   L-Aspartate → NH3 + Fumarate  (cytosol)
   Genes: APHX01000005_1_27 or APHX01000050_1_23 or APHX01000051_1_9 or APHX01000053_1_11
Subsystem: L-aspartate degradation III (anaerobic)

1. L-Aspartate ammonia-lyase, EC 4.3.1.1
   L-Aspartate → NH3 + Fumarate  (cytosol)
   Genes: APHX01000005_1_27 or APHX01000050_1_23 or APHX01000051_1_9 or APHX01000053_1_11
Subsystem: PWY-8419

1. ATP:sulfate adenylyltransferase, EC 2.7.7.4
   ATP + Sulfate ⇌ PPi + APS  (cytosol)
   Genes: APHX01000023_1_15 and APHX01000023_1_16
2. ATP:selenate adenylyltransferase, EC 2.7.7.4
   ATP + Selenate → PPi + H+ + Adenylylselenate  (cytosol)
   Genes: APHX01000023_1_15 and APHX01000023_1_16
Subsystem: sulfate activation for sulfonation

1. ATP:sulfate adenylyltransferase, EC 2.7.7.4
   ATP + Sulfate ⇌ PPi + APS  (cytosol)
   Genes: APHX01000023_1_15 and APHX01000023_1_16
2. ATP:selenate adenylyltransferase, EC 2.7.7.4
   ATP + Selenate → PPi + H+ + Adenylylselenate  (cytosol)
   Genes: APHX01000023_1_15 and APHX01000023_1_16
Subsystem: assimilatory sulfate reduction III

1. ATP:sulfate adenylyltransferase, EC 2.7.7.4
   ATP + Sulfate ⇌ PPi + APS  (cytosol)
   Genes: APHX01000023_1_15 and APHX01000023_1_16
2. ATP:selenate adenylyltransferase, EC 2.7.7.4
   ATP + Selenate → PPi + H+ + Adenylylselenate  (cytosol)
   Genes: APHX01000023_1_15 and APHX01000023_1_16
Subsystem: selenate reduction

1. ATP:sulfate adenylyltransferase, EC 2.7.7.4
   ATP + Sulfate ⇌ PPi + APS  (cytosol)
   Genes: APHX01000023_1_15 and APHX01000023_1_16
2. ATP:selenate adenylyltransferase, EC 2.7.7.4
   ATP + Selenate → PPi + H+ + Adenylylselenate  (cytosol)
   Genes: APHX01000023_1_15 and APHX01000023_1_16
Subsystem: PWY1ZNC-1

1. ATP:sulfate adenylyltransferase, EC 2.7.7.4
   ATP + Sulfate ⇌ PPi + APS  (cytosol)
   Genes: APHX01000023_1_15 and APHX01000023_1_16
2. ATP:selenate adenylyltransferase, EC 2.7.7.4
   ATP + Selenate → PPi + H+ + Adenylylselenate  (cytosol)
   Genes: APHX01000023_1_15 and APHX01000023_1_16
Subsystem: SO4ASSIM-PWY2

1. ATP:sulfate adenylyltransferase, EC 2.7.7.4
   ATP + Sulfate ⇌ PPi + APS  (cytosol)
   Genes: APHX01000023_1_15 and APHX01000023_1_16
2. ATP:selenate adenylyltransferase, EC 2.7.7.4
   ATP + Selenate → PPi + H+ + Adenylylselenate  (cytosol)
   Genes: APHX01000023_1_15 and APHX01000023_1_16
Subsystem: assimilatory sulfate reduction II

1. ATP:riboflavin 5'-phosphotransferase, EC 2.7.1.26
   Riboflavin + ATP → H+ + ADP + FMN  (cytosol)
Subsystem: 5,6-dimethylbenzimidazole biosynthesis I (aerobic)

1. ATP:riboflavin 5'-phosphotransferase, EC 2.7.1.26
   Riboflavin + ATP → H+ + ADP + FMN  (cytosol)
Subsystem: roseoflavin biosynthesis

1. L-Arginine iminohydrolase, EC 3.5.3.6
   H2O + L-Arginine → NH3 + Citrulline  (cytosol)
Subsystem: PWY4

1. L-arginine carboxy-lyase (agmatine-forming), EC 4.1.1.19
   H+ + L-Arginine → CO2 + Agmatine  (cytosol)
   Genes: APHX01000005_1_6 or APHX01000076_1_4
2. N-Carbamoylputrescine amidohydrolase, EC 3.5.1.53
   H2O + 2 H+ + N-Carbamoylputrescine → CO2 + NH3 + Putrescine  (cytosol)
   Genes: APHX01000091_1_4
Subsystem: L-arginine degradation IV (arginine decarboxylase/agmatine deiminase pathway)

1. L-arginine carboxy-lyase (agmatine-forming), EC 4.1.1.19
   H+ + L-Arginine → CO2 + Agmatine  (cytosol)
   Genes: APHX01000005_1_6 or APHX01000076_1_4
Subsystem: putrescine biosynthesis I

1. L-arginine carboxy-lyase (agmatine-forming), EC 4.1.1.19
   H+ + L-Arginine → CO2 + Agmatine  (cytosol)
   Genes: APHX01000005_1_6 or APHX01000076_1_4
2. N-Carbamoylputrescine amidohydrolase, EC 3.5.1.53
   H2O + 2 H+ + N-Carbamoylputrescine → CO2 + NH3 + Putrescine  (cytosol)
   Genes: APHX01000091_1_4
Subsystem: putrescine biosynthesis II

1. L-arginine carboxy-lyase (agmatine-forming), EC 4.1.1.19
   H+ + L-Arginine → CO2 + Agmatine  (cytosol)
   Genes: APHX01000005_1_6 or APHX01000076_1_4
Subsystem: arginine dependent acid resistance

1. L-arginine carboxy-lyase (agmatine-forming), EC 4.1.1.19
   H+ + L-Arginine → CO2 + Agmatine  (cytosol)
   Genes: APHX01000005_1_6 or APHX01000076_1_4
Subsystem: L-arginine degradation III (arginine decarboxylase/agmatinase pathway)

1. acetyl-CoA:L-serine O-acetyltransferase, EC 2.3.1.30
   Acetyl-CoA + L-Serine → CoA + O-Acetyl-L-serine  (cytosol)
   Genes: APHX01000016_1_23
Subsystem: D-cycloserine biosynthesis

1. Formaldehyde:NAD+ oxidoreductase, EC 1.2.1.46
   H2O + NAD + Formaldehyde → 2 H+ + NADH + Formate  (cytosol)
   Genes: APHX01000023_1_130 or APHX01000023_1_75
Subsystem: formaldehyde oxidation IV (thiol-independent)

1. ATP:thiamin-phosphate phosphotransferase, EC 2.7.4.16
   H+ + ATP + Thiamine phosphate → TPP + ADP  (cytosol)
   Genes: APHX01000019_1_10
Subsystem: thiamine diphosphate biosynthesis II (Bacillus)

1. ATP:thiamin-phosphate phosphotransferase, EC 2.7.4.16
   H+ + ATP + Thiamine phosphate → TPP + ADP  (cytosol)
   Genes: APHX01000019_1_10
Subsystem: thiamine diphosphate biosynthesis I (E. coli)

1. ATP:thiamin-phosphate phosphotransferase, EC 2.7.4.16
   H+ + ATP + Thiamine phosphate → TPP + ADP  (cytosol)
   Genes: APHX01000019_1_10
Subsystem: thiamine salvage I

1. L-Phenylalanine:2-oxoglutarate aminotransferase, EC 2.6.1.1, 2.6.1.57, 2.6.1.27
   2-Oxoglutarate + L-Phenylalanine ⇌ L-Glutamate + Phenylpyruvate  (cytosol)
   Genes: APHX01000084_1_1
Subsystem: L-homophenylalanine biosynthesis

1. (S)-Lactate:NAD+ oxidoreductase, EC 1.1.1.27
   L-Lactate + NAD ⇌ H+ + Pyruvate + NADH  (cytosol)
   Genes: APHX01000011_1_3 or APHX01000016_1_21
2. 3-Mercaptolactate:NAD+ oxidoreductase, EC 1.1.1.27
   NAD + 3-Mercaptolactate ⇌ H+ + NADH + Mercaptopyruvate  (cytosol)
   Genes: APHX01000011_1_3 or APHX01000016_1_21
Subsystem: pyruvate fermentation to lactate

1. Succinate-semialdehyde:NAD+ oxidoreductase, EC 1.2.1.24
   H2O + NAD + 4-Oxobutanoate → 2 H+ + NADH + Succinate  (cytosol)
   Genes: APHX01000023_1_130 or APHX01000023_1_75
Subsystem: N-methylpyrrolidone degradation

1. Succinate-semialdehyde:NADP+ oxidoreductase, EC 1.2.1.79
   H2O + NADP + 4-Oxobutanoate → 2 H+ + NADPH + Succinate  (cytosol)
   Genes: APHX01000023_1_130 or APHX01000023_1_75
2. 5-carboxymethyl-2-hydroxymuconic-semialdehyde:NAD+ oxidoreductase, EC 1.2.1.60
   H2O + NAD + 5-Carboxymethyl-2-hydroxymuconic semialdehyde ⇌ 2 H+ + NADH + 5-Carboxymethyl-2-hydroxymuconate  (cytosol)
   Genes: APHX01000023_1_130 or APHX01000023_1_75
Subsystem: 4-hydroxyphenylacetate degradation

1. Succinate-semialdehyde:NADP+ oxidoreductase, EC 1.2.1.79
   H2O + NADP + 4-Oxobutanoate → 2 H+ + NADPH + Succinate  (cytosol)
   Genes: APHX01000023_1_130 or APHX01000023_1_75
Subsystem: nicotine degradation II (pyrrolidine pathway)

1. Acetyl-CoA:carbon-dioxide ligase (ADP-forming), EC 6.4.1.2
   ATP + Acetyl-CoA + H2CO3 → Phosphate + H+ + ADP + Malonyl-CoA  (cytosol)
   Genes: (APHX01000023_1_48 or APHX01000042_1_20) and APHX01000032_1_10
Subsystem: jadomycin biosynthesis

1. D-Mannitol-1-phosphate:NAD+ 5-oxidoreductase, EC 1.1.1.17
   NAD + D-mannitol-1-phosphate ⇌ H+ + NADH + D-fructose-6-phosphate  (cytosol)
   Genes: APHX01000049_1_15
2. D-Mannitol-1-phosphate:NAD+ 5-oxidoreductase, EC 1.1.1.17
   NAD + D-mannitol-1-phosphate ⇌ H+ + NADH + 6-O-phosphonato-beta-D-fructofuranose  (cytosol)
   Genes: APHX01000049_1_15
Subsystem: mannitol degradation I

1. Succinyl-CoA:acetyl-CoA C-acyltransferase, EC 2.3.1.16, 2.3.1.9
   CoA + 3-Oxoadipyl-CoA → Acetyl-CoA + Succinyl-CoA  (cytosol)
   Genes: APHX01000022_1_45 or APHX01000022_1_46
Subsystem: 3-oxoadipate degradation

1. Succinyl-CoA:acetyl-CoA C-acyltransferase, EC 2.3.1.16, 2.3.1.9
   CoA + 3-Oxoadipyl-CoA → Acetyl-CoA + Succinyl-CoA  (cytosol)
   Genes: APHX01000022_1_45 or APHX01000022_1_46
Subsystem: 4-methylcatechol degradation (ortho cleavage)

1. alpha,alpha-Trehalose-6-phosphate phosphoglucohydrolase, EC 3.2.1.93
   H2O + Trehalose 6-phosphate → D-Glucose + D-glucose-6-phosphate  (cytosol)
   Genes: APHX01000027_1_8
2. R06113, EC 3.2.1.93
   H2O + Trehalose 6-phosphate → beta-D-Glucose 6-phosphate + beta-D-Glucose  (cytosol)
   Genes: APHX01000027_1_8
Subsystem: trehalose degradation I (low osmolarity)

1. ATP:glycerol 3-phosphotransferase, EC 2.7.1.30
   ATP + Glycerol → H+ + ADP + Glycerol-3-phosphate  (cytosol)
   Genes: APHX01000016_1_29
2. glycerol transport in/out via diffusion reversible
   Glycerol [cytosol] ⇌ Glycerol [extracellular space]
Subsystem: glycerol degradation I

1. L-Cysteine:2-oxoglutarate aminotransferase, EC 2.6.1.1, 2.6.1.57, 2.6.1.27
   2-Oxoglutarate + L-Cysteine ⇌ L-Glutamate + Mercaptopyruvate  (cytosol)
   Genes: APHX01000084_1_1
Subsystem: L-cysteine degradation III

1. L-cysteinylglycine dipeptidase, EC 3.4.11.1
   H2O + Cys-Gly → Glycine + L-Cysteine  (cytosol)
   Genes: APHX01000022_1_58 or APHX01000037_1_8
2. rxn12003, EC 3.4.11.1
   H2O + R-S-Cysteinylglycine ⇌ H+ + Glycine + R-S-Alanine  (cytosol)
   Genes: APHX01000022_1_58
Subsystem: PWY3

1. beta-alanine:2-oxoglutarate aminotransferase, EC 2.6.1.120
   2-Oxoglutarate + beta-Alanine ⇌ L-Glutamate + 3-Oxopropanoate  (cytosol)
   Genes: APHX01000042_1_31 or APHX01000052_1_11
Subsystem: PWY-8120

1. (S)-2-Methyl-3-oxopropanoyl-CoA:pyruvate carboxyltransferase, EC 2.1.3.1
   Pyruvate + D-methylmalonyl-CoA ⇌ Oxaloacetate + Propionyl-CoA  (cytosol)
   Genes: APHX01000023_1_48 or APHX01000032_1_10 or APHX01000042_1_20
2. (S)-malate hydro-lyase (fumarate-forming), EC 4.2.1.2
   L-Malate ⇌ H2O + Fumarate  (cytosol)
   Genes: APHX01000005_1_27 or APHX01000051_1_9 or APHX01000053_1_11
Subsystem: pyruvate fermentation to propanoate I

1. 5,10-Methylenetetrahydrofolate:glycine hydroxymethyltransferase, EC 2.1.2.1
   H2O + Glycine + 5-10-Methylenetetrahydrofolate ⇌ L-Serine + Tetrahydrofolate  (cytosol)
2. 5,10-methylenetetrahydromethanopterin:glycine hydroxymethyltransferase, EC 2.1.2.1
   L-Serine + H4MPT → H2O + Glycine + 5,10-Methylenetetrahydromethanopterin  (cytosol) Closed in the default model.
Subsystem: glycine biosynthesis I

1. UMP:diphosphate phospho-alpha-D-ribosyltransferase, EC 2.4.2.9
   Uracil + PRPP → PPi + H+ + UMP  (cytosol)
   Genes: APHX01000023_1_44
Subsystem: pyrimidine nucleobases salvage I

1. glycerol:NAD+ 2-oxidoreductase, EC 1.1.1.6
   NAD + Glycerol ⇌ H+ + NADH + Glycerone  (cytosol)
   Genes: APHX01000001_1_46 or APHX01000061_1_9
Subsystem: glycerol degradation V

1. glycerol:NAD+ 2-oxidoreductase, EC 1.1.1.6
   NAD + Glycerol ⇌ H+ + NADH + Glycerone  (cytosol)
   Genes: APHX01000001_1_46 or APHX01000061_1_9
Subsystem: glycerol degradation II

1. Glycerol:NAD+ oxidoreductase, EC 1.1.1.21
   NAD + Glycerol ⇌ H+ + NADH + D-Glyceraldehyde  (cytosol)
   Genes: APHX01000015_1_26 or APHX01000057_1_6
Subsystem: ethanol degradation I

1. Glycerol:NAD+ oxidoreductase, EC 1.1.1.21
   NAD + Glycerol ⇌ H+ + NADH + D-Glyceraldehyde  (cytosol)
   Genes: APHX01000015_1_26 or APHX01000057_1_6
Subsystem: pyruvate fermentation to ethanol I

1. Glycerol:NAD+ oxidoreductase, EC 1.1.1.21
   NAD + Glycerol ⇌ H+ + NADH + D-Glyceraldehyde  (cytosol)
   Genes: APHX01000015_1_26 or APHX01000057_1_6
2. pyruvate ferredoxin oxidoreductase, EC 1.2.7.1
   H+ + CO2 + Acetyl-CoA + 2 Reducedferredoxin ⇌ Pyruvate + CoA + 2 Oxidizedferredoxin  (cytosol)
   Genes: APHX01000022_1_8 or APHX01000047_1_5
Subsystem: pyruvate fermentation to ethanol III

1. Glycerol:NAD+ oxidoreductase, EC 1.1.1.21
   NAD + Glycerol ⇌ H+ + NADH + D-Glyceraldehyde  (cytosol)
   Genes: APHX01000015_1_26 or APHX01000057_1_6
Subsystem: cytidine-5'-diphosphate-glycerol biosynthesis

1. Glycerol:NADP+ oxidoreductase, EC 1.1.1.21
   NADP + Glycerol ⇌ H+ + NADPH + D-Glyceraldehyde  (cytosol)
   Genes: APHX01000015_1_26 or APHX01000057_1_6
2. D-Xylonate hydro-lyase, EC 4.2.1.82
   D-Xylonate → H2O + 2-Dehydro-3-deoxy-D-xylonate  (cytosol)
   Genes: APHX01000001_1_16
Subsystem: ethylene glycol biosynthesis (engineered)

1. Glycerol:NADP+ oxidoreductase, EC 1.1.1.21
   NADP + Glycerol ⇌ H+ + NADPH + D-Glyceraldehyde  (cytosol)
   Genes: APHX01000015_1_26 or APHX01000057_1_6
Subsystem: erythritol biosynthesis I

1. D-Glyceraldehyde-3-phosphate:NAD+ oxidoreductase(phosphorylating), EC 1.2.1.12
   Phosphate + NAD + Glyceraldehyde3-phosphate ⇌ H+ + NADH + 1,3-Bisphospho-D-glycerate  (cytosol)
   Genes: APHX01000049_1_23
2. D-Glyceraldehyde-3-phosphate:NADP+ oxidoreductase(phosphorylating), EC 1.2.1.13
   H+ + NADPH + 1,3-Bisphospho-D-glycerate → Phosphate + NADP + Glyceraldehyde3-phosphate  (cytosol)
   Genes: APHX01000049_1_23
Subsystem: GAPDHSYNEC-RXN-PWY

1. 2-dehydro-3-deoxy-D-galactonate-6-phosphate D-glyceraldehyde-3-phosphate-lyase (pyruvate-forming), EC 4.1.2.55, 4.1.2.14
   2-Dehydro-3-deoxy-D-galactonate 6-phosphate ⇌ Pyruvate + Glyceraldehyde3-phosphate  (cytosol)
2. D-Galactonate hydro-lyase, EC 4.2.1.140, 4.2.1.6
   D-Galactonate → H2O + 2-Dehydro-3-deoxy-D-galactonate  (cytosol)
   Genes: APHX01000001_1_16
Subsystem: D-galactonate degradation

1. 2-dehydro-3-deoxy-D-galactonate-6-phosphate D-glyceraldehyde-3-phosphate-lyase (pyruvate-forming), EC 4.1.2.55, 4.1.2.14
   2-Dehydro-3-deoxy-D-galactonate 6-phosphate ⇌ Pyruvate + Glyceraldehyde3-phosphate  (cytosol)
Subsystem: L-glucose degradation

1. 5-phosphoribosylamine:diphosphate phospho-alpha-D-ribosyltransferase (glutamate-amidating), EC 2.4.2.14
   H2O + L-Glutamine + PRPP → PPi + H+ + L-Glutamate + 5-Phosphoribosylamine  (cytosol)
   Genes: APHX01000053_1_18
2. 2-(Formamido)-N1-(5-phosphoribosyl)acetamidine cyclo-ligase (ADP-forming), EC 6.3.3.1
   ATP + 5'-Phosphoribosylformylglycinamidine → Phosphate + H+ + ADP + AIR  (cytosol)
   Genes: APHX01000053_1_17
Subsystem: 5-aminoimidazole ribonucleotide biosynthesis I

1. 5-phosphoribosylamine:diphosphate phospho-alpha-D-ribosyltransferase (glutamate-amidating), EC 2.4.2.14
   H2O + L-Glutamine + PRPP → PPi + H+ + L-Glutamate + 5-Phosphoribosylamine  (cytosol)
   Genes: APHX01000053_1_18
2. 2-(Formamido)-N1-(5-phosphoribosyl)acetamidine cyclo-ligase (ADP-forming), EC 6.3.3.1
   ATP + 5'-Phosphoribosylformylglycinamidine → Phosphate + H+ + ADP + AIR  (cytosol)
   Genes: APHX01000053_1_17
Subsystem: 5-aminoimidazole ribonucleotide biosynthesis II

1. Uridine ribohydrolase, EC 3.2.2.3
   H2O + Uridine ⇌ Uracil + D-Ribose  (cytosol)
   Genes: APHX01000071_1_27
2. Uridine ribohydrolase, EC 3.2.2.3
   H2O + Uridine ⇌ Uracil + beta-D-Ribofuranose  (cytosol)
   Genes: APHX01000071_1_27
Subsystem: pyrimidine ribonucleosides salvage II

1. L-histidine:2-oxoglutarate aminotransferase, EC 2.6.1.38
   2-Oxoglutarate + L-Histidine ⇌ L-Glutamate + Imidazole pyruvate  (cytosol)
   Genes: APHX01000062_1_9
Subsystem: L-histidine degradation IV